One subsystem of EMBL GEMs Bacteroides propionicifaciens DSM 19291 JCM 14649, a genome-scale metabolic model of Bacteroides propionicifaciens DSM 19291 JCM 14649: 3 reactions and 1 gene.
The model file names no subsystems; reactions are grouped by the subsystem or pathway that their identifiers have in BiGG, VMH, KEGG or MetaCyc, so a group may be only a fragment of its pathway.

- H2O + NAD+ + 2-Hydroxy-5-carboxymethylmuconate-Semialdehyde => 2 H+ + NADH + 5-Carboxymethyl-2-hydroxymuconate in the cytosol. 4 carboxy 2 hydroxymuconate 6 semialdehyde dehydrogenase (EC 1.2.1.60), no gene assigned.
- 5-Carboxymethyl-2-hydroxymuconate => 5-Carboxy-2-oxohept-3-enedioate in the cytosol. 5 carboxymethyl 2 hydroxymuconate delta isomerase (EC 5.3.3.10), no gene assigned.
- 2-Hydroxyhepta-2-4-dienedioate <=> 2-Oxohept-3-ene-1,7-dioate in the cytosol. 2-hydroxyhepta-2,4-diene-1,7-dioate isomerase, encoded by WP_018108384.1.

Subsystem: Tyrosine metabolism